One subsystem of Generic genome-scale metabolic model of Homo sapiens (QuantitativeBiology/ai-hackathon-humangem), a genome-scale metabolic model of Homo sapiens: 21 reactions and 12 genes.

1. medium-chain acyl-CoA dehydrogenase ((13Z)-docosenoyl-CoA), EC 1.3.8.7, 1.3.8.8, 1.3.8.9, 1.3.99.-
   (13Z)-docosenoyl-CoA + FAD -> FADH2 + trans,cis-2,13-docosadienoyl-CoA  (mitochondria)
   Genes: ACADVL or ACADL or ACADM or ACAD9

2. hydroxyacyl-CoA dehydrogenase trifunctional multienzyme complex, EC 4.2.1.17
   H2O + trans,cis-2,13-docosadienoyl-CoA -> 3(S)-hydroxy-13-cis-docosenoyl-CoA  (mitochondria)
   Genes: HADHA

3. 3-hydroxyacyl-CoA dehydrogenase (3(S)-hydroxy-13-cis-docosenoyl-CoA), EC 1.1.1.35, 1.1.1.211
   3(S)-hydroxy-13-cis-docosenoyl-CoA + NAD+ -> 3-oxo-13cis-docosenoyl-CoA + H+ + NADH  (mitochondria)
   Genes: HSD17B10 and HADHA and HADH

4. acetyl-CoA C-acyltransferase (3-oxo-13cis-docosenoyl-CoA), EC 2.3.1.16, 1.1.1.211
   3-oxo-13cis-docosenoyl-CoA + CoA -> (11Z)-eicosenoyl-CoA + acetyl-CoA  (mitochondria)
   Genes: HADHA and HADHB and ACAA2

5. medium-chain acyl-CoA dehydrogenase ((11Z)-eicosenoyl-CoA), EC 1.3.8.7, 1.3.8.8, 1.3.8.9, 1.3.99.-
   (11Z)-eicosenoyl-CoA + FAD -> FADH2 + trans,cis-2,11-eicosadienoyl-CoA  (mitochondria)
   Genes: ACADVL or ACADL or ACADM or ACAD9

6. hydroxyacyl-CoA dehydrogenase trifunctional multienzyme complex, EC 4.2.1.17
   H2O + trans,cis-2,11-eicosadienoyl-CoA -> 3(S)-hydroxy-11-cis-eicosenoyl-CoA  (mitochondria)
   Genes: HADHA

7. 3-hydroxyacyl-CoA dehydrogenase (3(S)-hydroxy-11-cis-eicosenoyl-CoA), EC 1.1.1.35, 1.1.1.211
   3(S)-hydroxy-11-cis-eicosenoyl-CoA + NAD+ -> 3-oxo-11-cis-eicosenoyl-CoA + H+ + NADH  (mitochondria)
   Genes: HSD17B10 and HADHA and HADH
   MetaNetX MNXR158656

8. acetyl-CoA C-acyltransferase (3-oxo-11-cis-eicosenoyl-CoA), EC 2.3.1.16, 1.1.1.211
   3-oxo-11-cis-eicosenoyl-CoA + CoA -> acetyl-CoA + oleoyl-CoA  (mitochondria)
   Genes: HADHA and HADHB and ACAA2
   MetaNetX MNXR158657

9. medium-chain acyl-CoA dehydrogenase (oleoyl-CoA), EC 1.3.8.7, 1.3.8.8, 1.3.8.9, 1.3.99.-
   FAD + oleoyl-CoA -> FADH2 + trans,cis-octadeca-2,9-dienoyl-CoA  (mitochondria)
   Genes: ACADVL or ACADL or ACADM or ACAD9
   Rhea 40871; MetaNetX MNXR130551

10. hydroxyacyl-CoA dehydrogenase trifunctional multienzyme complex, EC 4.2.1.17
   H2O + trans,cis-octadeca-2,9-dienoyl-CoA -> (S)-3-hydroxyoleyleoyl-CoA  (mitochondria)
   Genes: HADHA
   Rhea 47424; MetaNetX MNXR189548

11. 3-hydroxyacyl-CoA dehydrogenase ((S)-3-hydroxyoleyleoyl-CoA), EC 1.1.1.35, 1.1.1.211
   (S)-3-hydroxyoleyleoyl-CoA + NAD+ -> 3-oxooleoyl-CoA + H+ + NADH  (mitochondria)
   Genes: HSD17B10 and HADHA and HADH
   Rhea 47428; MetaNetX MNXR189309

12. acetyl-CoA C-acyltransferase (3-oxooleoyl-CoA), EC 2.3.1.16, 1.1.1.211
   3-oxooleoyl-CoA + CoA -> 7-hexadecenoyl-CoA + acetyl-CoA  (mitochondria)
   Genes: HADHA and HADHB and ACAA2
   Rhea 47400; MetaNetX MNXR189311

13. medium-chain acyl-CoA dehydrogenase (7-hexadecenoyl-CoA), EC 1.3.8.7, 1.3.8.8, 1.3.8.9, 1.3.99.-
   7-hexadecenoyl-CoA + FAD -> FADH2 + trans,cis-hexadeca-2,7-dienoyl-CoA  (mitochondria)
   Genes: ACADVL or ACADL or ACADM or ACAD9
   Evidence: PMID 1047780, 8973539, 11135616
   MetaNetX MNXR158658

14. hydroxyacyl-CoA dehydrogenase trifunctional multienzyme complex, EC 4.2.1.17
   H2O + trans,cis-hexadeca-2,7-dienoyl-CoA -> (S)-3-hydroxy-7-hexadecenoyl-CoA  (mitochondria)
   Genes: HADHA
   Evidence: PMID 9920399, 10407780, 9568246, 7923814
   MetaNetX MNXR158659

15. 3-hydroxyacyl-CoA dehydrogenase ((S)-3-hydroxy-7-hexadecenoyl-CoA), EC 1.1.1.35, 1.1.1.211
   (S)-3-hydroxy-7-hexadecenoyl-CoA + NAD+ -> 3-oxo-7-hexadecenoyl-CoA + H+ + NADH  (mitochondria)
   Genes: HSD17B10 and HADHA and HADH
   Evidence: PMID 7923814, 8319713, 11427448, 9920399
   MetaNetX MNXR158660

16. acetyl-CoA C-acyltransferase (3-oxo-7-hexadecenoyl-CoA), EC 2.3.1.16, 1.1.1.211
   3-oxo-7-hexadecenoyl-CoA + CoA -> 5-tetradecenoyl-CoA + acetyl-CoA  (mitochondria)
   Genes: HADHA and HADHB and ACAA2
   Evidence: PMID 7923814, 9920399, 9568246
   Rhea 47444; MetaNetX MNXR189313

17. medium-chain acyl-CoA dehydrogenase (5-tetradecenoyl-CoA), EC 1.3.8.7, 1.3.8.8, 1.3.8.9, 1.3.99.-
   5-tetradecenoyl-CoA + FAD -> FADH2 + trans,cis-myristo-2,5-dienoyl-CoA  (mitochondria)
   Genes: ACADVL or ACADL or ACADM or ACAD9
   Evidence: PMID 1047780, 8973539, 11135616
   MetaNetX MNXR158661

18. hydroxyacyl-CoA dehydrogenase trifunctional multienzyme complex, EC 4.2.1.17
   H2O + trans,cis-myristo-2,5-dienoyl-CoA -> cis-(3S)-hydroxytetradec-5-enoyl-CoA  (mitochondria)
   Genes: HADHA
   Evidence: PMID 9568246, 7923814, 9920399, 10407780
   Rhea 47452; MetaNetX MNXR123259

19. 3-hydroxyacyl-CoA dehydrogenase (cis-(3S)-hydroxytetradec-5-enoyl-CoA), EC 1.1.1.35, 1.1.1.211
   cis-(3S)-hydroxytetradec-5-enoyl-CoA + NAD+ -> 3-oxomyrist-5-enoyl-CoA + H+ + NADH  (mitochondria)
   Genes: HSD17B10 and HADHA and HADH
   Evidence: PMID 8319713, 11427448, 9920399, 7923814
   MetaNetX MNXR158663

20. acetyl-CoA C-acyltransferase (3-oxomyrist-5-enoyl-CoA), EC 2.3.1.16, 1.1.1.211
   3-oxomyrist-5-enoyl-CoA + CoA -> (3Z)-dodecenoyl-CoA + acetyl-CoA  (mitochondria)
   Genes: HADHA and HADHB and ACAA2
   Evidence: PMID 9920399, 9568246, 7923814
   MetaNetX MNXR158664

21. 3-cis-Dodecenoyl-CoA delta3-cis-delta2-trans-isomerase, EC 5.3.3.8, 5.3.3.-
   (2E)-dodecenoyl-CoA <-> (3Z)-dodecenoyl-CoA  (mitochondria)
   Genes: ECH1 or ECI1 or ECI2
   Evidence: PMID 8486162
   Rhea 23719, 23716; KEGG R04100; MetaNetX MNXR190888

Genes: ACADVL, ACADL, ACADM, ACAD9, HADHA, HSD17B10, HADH, HADHB, ACAA2, ECH1, ECI1, ECI2

Subsystem: Beta oxidation of unsaturated fatty acids (n-9) (mitochondrial)